Cardiolipin Biosynthesis CL(10:0/12:0/a-13:0/18:0) (SMP0176677, PW178369)

Organism: Homo sapiens
Category: Metabolic

Description
Cardiolipin (CL) is an important component of the inner mitochondrial membrane where it constitutes about 20% of the total lipid composition. It is essential for the optimal function of numerous enzymes that are involved in mitochondrial energy metabolism (Wikipedia). Cardiolipin biosynthesis occurs mainly in the mitochondria, but there also exists an alternative synthesis route for CDP-diacylglycerol that takes place in the endoplasmic reticulum. This second route may supplement this pathway. All membrane-localized enzymes are coloured dark green in the image. First, dihydroxyacetone phosphate (or glycerone phosphate) from glycolysis is used by the cytosolic enzyme glycerol-3-phosphate dehydrogenase [NAD(+)] to synthesize sn-glycerol 3-phosphate. Second, the mitochondrial outer membrane enzyme glycerol-3-phosphate acyltransferase esterifies an acyl-group to the sn-1 position of sn-glycerol 3-phosphate to form 1-acyl-sn-glycerol 3-phosphate (lysophosphatidic acid or LPA). Third, the enzyme 1-acyl-sn-glycerol-3-phosphate acyltransferase converts LPA into phosphatidic acid (PA or 1,2-diacyl-sn-glycerol 3-phosphate) by esterifying an acyl-group to the sn-2 position of the glycerol backbone. PA is then transferred to the inner mitochondrial membrane to continue cardiolipin synthesis. Fourth, magnesium-dependent phosphatidate cytidylyltransferase catalyzes the conversion of PA into CDP-diacylglycerol. Fifth, CDP-diacylglycerol--glycerol-3-phosphate 3-phosphatidyltransferase synthesizes phosphatidylglycerophosphate (PGP). Sixth, phosphatidylglycerophosphatase and protein-tyrosine phosphatase dephosphorylates PGP to form phosphatidylglycerol (PG). Last, cardiolipin synthase catalyzes the synthesis of cardiolipin by transferring a phosphatidyl group from a second CDP-diacylglycerol to PG. It requires a divalent metal cation cofactor.

Proteins
Glycerol-3-phosphate dehydrogenase [NAD(+)], cytoplasmic (GPD1, P21695); 1-Acyl-sn-glycerol-3-phosphate acyltransferase epsilon (AGPAT5, Q9NUQ2); Phosphatidate cytidylyltransferase 2 (CDS2, O95674); CDP-diacylglycerol--glycerol-3-phosphate 3-phosphatidyltransferase, mitochondrial (PGS1, Q32NB8); Phosphatidylglycerophosphatase and protein-tyrosine phosphatase 1 (PTPMT1, Q8WUK0); Cardiolipin synthase (CRLS1, Q9UJA2); Glycerol-3-phosphate acyltransferase

Genes in the diagram
GPAM

Metabolites
CDP-DG(10:0/12:0); Coenzyme A; Cytidine monophosphate; Cytidine triphosphate; Decanoyl-CoA; Dihydroxyacetone phosphate; Glycerol 3-phosphate; Hydrogen Ion; Lauroyl-CoA; LysoPA(10:0/0:0); NAD; NADH; PA(10:0/12:0); PG(16:0/16:0); PGP(10:0/12:0); Phosphate; Pyrophosphate; Water

Reactions among these elements
1. Dihydroxyacetone phosphate + NADH => Glycerol 3-phosphate + NAD; catalyst: Glycerol-3-phosphate dehydrogenase [NAD(+)], cytoplasmic (GPD1)
2. Decanoyl-CoA + Glycerol 3-phosphate => Coenzyme A + LysoPA(10:0/0:0); catalyst: Glycerol-3-phosphate acyltransferase (GPAM), glycerol-3-phosphate acyltransferase
3. LysoPA(10:0/0:0) + Lauroyl-CoA => Coenzyme A + PA(10:0/12:0); catalyst: 1-Acyl-sn-glycerol-3-phosphate acyltransferase epsilon

References
PMID 16678169, PMID 21173190, PMID 22409430, PMID 18238778, PMID 24549054, PMID 7772607, PMID 14702039, PMID 17974005